KBase model GCF_000018025.1: Biotin metabolism
Organism: Shewanella sediminis HAW-EB3
3 reactions and 3 genes.
The model file names no subsystems; reactions are grouped by the subsystem or pathway that their identifiers have in BiGG, VMH, KEGG or MetaCyc, so a group may be only a fragment of its pathway.

- L-Alanine + H+ + Pimeloyl-CoA => CoA + CO2 + 8-Amino-7-oxononanoate in the cytosol. 6-Carboxyhexanoyl-CoA:L-alanine C-carboxyhexanoyltransferase (decarboxylating) (EC 2.3.1.47), encoded by SSED_RS14520.
- S-Adenosyl-L-methionine + 8-Amino-7-oxononanoate <=> 7-8-Diaminononanoate + S-Adenosyl-4-methylthio-2-oxobutanoate in the cytosol. S-Adenosyl-L-methionine:8-amino-7-oxononanoate aminotransferase (EC 2.6.1.62), encoded by SSED_RS14530.
- ATP + CO2 + 7-8-Diaminononanoate => ADP + Phosphate + 3 H+ + Dethiobiotin in the cytosol. 7,8-Diaminononanoate:carbon-dioxide cyclo-ligase (EC 6.3.3.3), encoded by SSED_RS14510.

Genes: SSED_RS14530, SSED_RS14510, SSED_RS14520